One subsystem of AGORA2 Staphylococcus aureus subsp aureus 103564, a genome-scale metabolic model of Staphylococcus aureus subsp aureus 103564, version 2.01: 25 reactions and 26 genes.

reaction | equation | compartment | EC | gene rule | PMID
5-deoxyadenosine nuclosidase | 5-Deoxyadenosine + Water → 5-deoxyribose + Adenine | cytosol | - | - | -
acetylornithine transaminase | N(2)-acetyl-L-ornithine + 2-Oxoglutarate ⇌ 2-acetamido-5-oxopentanoate + L-glutamate | cytosol | 2.6.1.11 | 1137130.3.380_7.peg | -
ornithine transacetylase | N(2)-acetyl-L-ornithine + L-glutamate ⇌ N-acetyl-L-glutamate(2-) + Ornithine | cytosol | 2.3.1.35 | 1137130.3.1629_17.peg | -
acetylglutamate kinase | N-acetyl-L-glutamate(2-) + ATP → N-acetyl-L-gamma-glutamyl phosphate(3-) + ADP | cytosol | 2.7.2.8 | 1137130.3.381_19_1.peg | -
ornithine cyclodeaminase | Ornithine → Ammonium + L-proline | cytosol | 4.3.1.12 | 1137130.3.1592.peg | -
L-ProlineNADP+ 5-oxidoreductase | Nicotinamide adenine dinucleotide phosphate + L-proline ⇌ 1-Pyrroline-5-carboxylate + 2 proton + Nicotinamide adenine dinucleotide phosphate - reduced | cytosol | 1.5.1.2 | S103564_RS04340 | -
L-ProlineNAD+ 5-Oxidoreductase | Nicotinamide adenine dinucleotide + L-proline → 1-Pyrroline-5-carboxylate + 2 proton + Nicotinamide adenine dinucleotide - reduced | cytosol | 1.5.1.2, 1.5.99.8 | S103564_RS04340 | -
Proline Dehydrogenase | Flavin adenine dinucleotide oxidized + L-proline → 1-Pyrroline-5-carboxylate + Flavin adenine dinucleotide reduced + proton | cytosol | 1.5.-.-, 1.5.99.8 | S103564_RS07635 | -
ornithine transaminase | 2-Oxoglutarate + Ornithine → L-Glutamate 5-semialdehyde + L-glutamate | cytosol | 2.6.1.13 | S103564_RS06145 | -
Adenosylmethionine Decarboxylase | S-Adenosyl-L-methionine + proton → S-Adenosylmethioninamine + Carbon dioxide | cytosol | 4.1.1.50 | - | -
allophanate hydrolase | Allophanate + Water + 3 proton → 2 Carbon dioxide + 2 Ammonium | cytosol | 3.5.1.54 | (S103564_RS14150 or S103564_RS05825) and (S103564_RS14145 or S103564_RS05820) | -
amidase | 4-Guanidinobutanamide + Water → 4-Guanidinobutanoate + Ammonium | cytosol | 3.5.1.4 | S103564_RS05895 | -
amidase | Water + 2-Phenylacetamide → Ammonium + phenylacetate | cytosol | 3.5.1.4 | S103564_RS05895 | -
amidase | Acetamide + Water → Acetate + Ammonium | cytosol | 3.5.1.4 | S103564_RS05895 | -
amidase | Acrylamide + Water → acrylate + Ammonium | cytosol | 3.5.1.4 | S103564_RS05895 | -
Arginine deiminase | L-arginine + Water → L-citrulline + Ammonium | cytosol | 3.5.3.6 | S103564_RS04660 | -
arginine decarboxylase | L-arginine + proton → agmatinium(2+) + Carbon dioxide | cytosol | 4.1.1.19 | S103564_RS06955 | -
agmatinase | agmatinium(2+) + Water → Putrescine + Urea | cytosol | 3.5.3.11 | - | -
urease | Water + 2 proton + Urea → Carbon dioxide + 2 Ammonium | cytosol | 3.5.1.5 | (S103564_RS11365 and S103564_RS11375 and S103564_RS11370) or (S103564_RS11355 and S103564_RS11360 and S103564_RS11345 and S103564_RS11350) | -
Carbamate kinase | ATP + Carbon dioxide + Ammonium ⇌ ADP + Carbamoyl phosphate + 2 proton | cytosol | 2.7.2.2 | S103564_RS07405 or S103564_RS04675 | -
L-Erythro-4-Hydroxyglutamate:2-Oxoglutarate Aminotransferase | 2-Oxoglutarate + erythro-4-hydroxy-L-glutamate(1-) → 4-hydroxy-2-oxoglutarate(2-) + L-glutamate | cytosol | 2.6.1.1 | S103564_RS16515 | -
methylthioadenosine nucleosidase | 5-Methylthioadenosine + Water → 5-Methylthio-D-ribose + Adenine | cytosol | 3.2.2.16 | S103564_RS09780 and S103564_RS09780 | -
Nitric Oxide Synthase (Intermediate Forming) | L-arginine + proton + Nicotinamide adenine dinucleotide phosphate - reduced + O2 → Water + Nicotinamide adenine dinucleotide phosphate + N-(omega)-Hydroxyarginine | cytosol | 1.14.13.39 | S103564_RS05085 | -
N-(omega)-Hydroxyarginine,NADPH:oxygen oxidoreductase (nitric-oxide-forming) | Nicotinamide adenine dinucleotide phosphate - reduced + 2 N-(omega)-Hydroxyarginine + 2 O2 → 2 L-citrulline + 2 Water + proton + Nicotinamide adenine dinucleotide phosphate + 2 Nitric oxide | cytosol | 1.14.13.165 | S103564_RS05085 | -
Proline dehydrogenase (trans-4-Hydroxy-L-proline) | trans-4-hydroxy-L-proline + Flavin adenine dinucleotide oxidized ⇌ L-1-Pyrroline-3-hydroxy-5-carboxylate + Flavin adenine dinucleotide reduced + proton | cytosol | 1.5.99.8 | S103564_RS07635 | -

Subsystem: Arginine and proline metabolism